Propanoate metabolism in Campylobacter fetus subsp. fetus 82-40
Subsystem of 360106.6 (emmamglass/PATHGENN), a genome-scale metabolic model of Campylobacter fetus subsp. fetus 82-40. It holds 5 reactions and 6 genes.
The model file names no subsystems; reactions are grouped by the subsystem or pathway that their identifiers have in BiGG, VMH, KEGG or MetaCyc, so a group may be only a fragment of its pathway.
Gene identifiers with a prefix, such as cff:CFF8240_0813, appear to be sequence matches in KEGG and can belong to other species.

- Propionyl-CoA + Phosphate <=> Propionyl phosphate + CoA in the cytosol. PTAALT-RXN (EC 2.3.1.-, 2.3.1.222, 2.3.1.8), encoded by cff:CFF8240_0813.
- Propionate + ATP <=> ADP + Propionyl phosphate in the cytosol. ATP:propanoate phosphotransferase (EC 2.7.2.1, 2.7.2.15), encoded by cff:CFF8240_0812.
- 2-Oxopropanal + NADPH + H+ <=> Acetol + NADP in the cytosol. R02528 (EC 1.1.1.-), encoded by cff:CFF8240_0223 or cft:CFF04554_1313.
- cis-2-Methylaconitate + H2O <=> Methylisocitrate in the cytosol. 2-Methylisocitrate Dehydratase (EC 4.2.1.99), encoded by cff:CFF8240_0997.
- 1-Aminocyclopropane-1-carboxylate + H2O <=> NH3 + 2-Oxobutyrate in the cytosol. 1-Aminocyclopropane-1-Carboxylate Deaminase (EC 3.5.99.7, 4.1.99.4-), encoded by cff:CFF8240_0518.

Genes: cff:CFF8240_0813, cff:CFF8240_0223, cft:CFF04554_1313, cff:CFF8240_0997, cff:CFF8240_0812, cff:CFF8240_0518